One subsystem of Lactobacillus plantarum strain JSA22 (Tjmoutinho/Lactobacillus), a genome-scale metabolic model of Lactiplantibacillus plantarum: 4 reactions and 2 genes.
The model file names no subsystems; reactions are grouped by the subsystem or pathway that their identifiers have in BiGG, VMH, KEGG or MetaCyc, so a group may be only a fragment of its pathway.

- H2O + NAD + Geranial <-> NADH + 2 H+ + Geranic acid in the cytosol. rxn07875 (EC 1.2.1.-, 1.2.1.86), encoded by 1590_._306_._peg_._2360.
- 3-Hydroxy-3-(4-methylpent-3-en-1-yl)glutaryl-CoA <-> Acetate + 7-Methyl-3-oxo-6-octenoyl-CoA in the cytosol. 3-hydroxy-3-(4-methylpent-3-en-1-yl)glutaryl-CoA acetate-lyase (7-methyl-3-oxooct-6-enoyl-CoA-forming) (EC 4.1.3.26, 4.1.3.4), encoded by 1590_._306_._peg_._3214.
- H2O + NAD + (R)-(+)-Citronellal <-> NADH + 2 H+ + Citronellate in the cytosol. rxn07876 (EC 1.2.1.-), encoded by 1590_._306_._peg_._2360.
- H2O + NAD + (S)-(-)-Citronellal <-> NADH + 2 H+ + Citronellate in the cytosol. rxn07885 (EC 1.2.1.-), encoded by 1590_._306_._peg_._2360.

Subsystem: Geraniol degradation